One subsystem of Gut microbiome atlas model msp_0630, a genome-scale metabolic model of [Eubacterium] sp. CAG:161 (metagenomic species pangenome msp_0630): 3 reactions.
The model file names no subsystems; reactions are grouped by the subsystem or pathway that their identifiers have in BiGG, VMH, KEGG or MetaCyc, so a group may be only a fragment of its pathway.

1. L-Aspartate 1-carboxy-lyase, EC 4.1.1.11, 4.1.1.15
   L-Aspartate + H+ => CO2 + beta-Alanine  (cytosol)

2. (R)-Pantoate:beta-alanine ligase (AMP-forming), EC 6.3.2.1
   ATP + beta-Alanine + Pantoate => PPi + AMP + PAN  (cytosol)

3. Propanoyl-CoA:(acceptor) 2,3-oxidoreductase, EC 1.3.99.3
   Acrylyl-CoA + FADH2 => FAD + Propionyl-CoA  (cytosol)

Subsystem: beta-Alanine metabolism